One subsystem of Gut microbiome atlas model msp_0681, a genome-scale metabolic model of Prevotella sp. CAG:617 (metagenomic species pangenome msp_0681): 6 reactions.
The model file names no subsystems; reactions are grouped by the subsystem or pathway that their identifiers have in BiGG, VMH, KEGG or MetaCyc, so a group may be only a fragment of its pathway.

- H2O + LacCer -> beta D-Galactose + Glucocerebroside in the cytosol. beta-D-Galactosyl-1,4-beta-D-glucosylceramide galactohydrolase (EC 3.2.1.23), no gene assigned.
- H2O + Glucocerebroside -> D-Glucose + Ceramide in the cytosol. D-Glucosyl-N-acylsphingosine glucohydrolase (EC 3.2.1.45), no gene assigned.
- H2O + GM4 -> Neu5Ac + Cerebroside in the cytosol. Acylneuraminyl hydrolase (EC 3.2.1.18), no gene assigned.
- H2O + Sulfatide -> Sulfate + H+ + Cerebroside in the cytosol. Sulfatide sulfohydrolase (EC 3.1.6.1, 3.1.6.8), no gene assigned.
- H2O + LacCer -> Galactose + Glucocerebroside in the cytosol. beta-D-Galactosyl-1,4-beta-D-glucosylceramide galactohydrolase (EC 3.2.1.23), no gene assigned.
- H2O + Digalactosylceramide -> Galactose + Cerebroside in the cytosol. Digalactosylceramide galactohydrolase (EC 3.2.1.22), no gene assigned.

Subsystem: Sphingolipid metabolism